SRR9220158.asm1 (Gibbons-Lab/2021_microbiome_course_data): Metabolite Repair
Organism: an organism or community that the file does not name
8 reactions and 2 genes.
The model file names no subsystems; reactions are grouped by the subsystem or pathway that their identifiers have in BiGG, VMH, KEGG or MetaCyc, so a group may be only a fragment of its pathway.

1. NADH hydratase
   H2O + NADH => (R)-NADHX  (cytosol)
   Genes: k141_208_167 (can also be spontaneous)

2. NADHX epimerase
   Adenosine 5'-(3-{5-[(2S)-5-carbamoyl-2-hydroxy-3,4-dihydropyridin-1-yl]-5-deoxy-?-D-ribofuranosyl} dihydrogen diphosphate) <=> (R)-NADHX  (cytosol)
   Genes: k141_181_155

3. NADH hydratase
   H2O + NADH => Adenosine 5'-(3-{5-[(2S)-5-carbamoyl-2-hydroxy-3,4-dihydropyridin-1-yl]-5-deoxy-?-D-ribofuranosyl} dihydrogen diphosphate)  (cytosol)
   Genes: k141_208_167 (can also be spontaneous)

4. NADHX dehydratase
   ADP + Adenosine 5'-(3-{5-[(2S)-5-carbamoyl-2-hydroxy-3,4-dihydropyridin-1-yl]-5-deoxy-?-D-ribofuranosyl} dihydrogen diphosphate) => AMP + H+ + NADH + Phosphate  (cytosol)
   Genes: k141_181_155

5. NADPH hydratase
   H2O + NADPH => (R)-NADPHX  (cytosol)
   Genes: k141_208_167 (can also be spontaneous)

6. NADPHX epimerase
   (R)-NADPHX <=> (S)-NADPHX  (cytosol)
   Genes: k141_181_155

7. NADPHX dehydratase
   ADP + (S)-NADPHX => AMP + H+ + NADPH + Phosphate  (cytosol)
   Genes: k141_181_155

8. NADPH hydratase
   H2O + NADPH => (S)-NADPHX  (cytosol)
   Genes: k141_208_167 (can also be spontaneous)

Genes: k141_208_167, k141_181_155